One subsystem of GCF_027695885.1 (pascalaldo/bigg_models_data), a genome-scale metabolic model of an organism or community that the file does not name: 3 reactions and 3 genes.
The model file names no subsystems; reactions are grouped by the subsystem or pathway that their identifiers have in BiGG, VMH, KEGG or MetaCyc, so a group may be only a fragment of its pathway.

reaction | equation | compartment | EC | gene rule | PMID
L Alaninylglutamate  LalaLglu  transport via ABC system  periplasm | L-alanine-L-glutamate [periplasm] + ATP [cytosol] + H2O [cytosol] -> L-alanine-L-glutamate [cytosol] + ADP [cytosol] + H+ [cytosol] + Phosphate [cytosol] | several | - | CLOINNGCF_027695885_13825 or (CLOINNGCF_027695885_13825 and CLOINNGCF_027695885_13830) | -
Carnosine transport via ABC system  periplasm | ATP [cytosol] + L-Carnosine [periplasm] + H2O [cytosol] -> ADP [cytosol] + L-Carnosine [cytosol] + H+ [cytosol] + Phosphate [cytosol] | several | - | CLOINNGCF_027695885_13825 or (CLOINNGCF_027695885_13825 and CLOINNGCF_027695885_13830) | -
Urea transport via ABC system (periplasm) | ATP [cytosol] + H2O [cytosol] + Urea [periplasm] -> ADP [cytosol] + H+ [cytosol] + Phosphate [cytosol] + Urea [cytosol] | several | - | CLOINNGCF_027695885_14235 | -

Genes: CLOINNGCF_027695885_13825, CLOINNGCF_027695885_13830, CLOINNGCF_027695885_14235

Subsystem: Transport, ABC system